# Biosynthesis of secondary metabolites - Dietzia lutea (part 2 of 3)
KEGG pathway dlu01110
Organism: Dietzia lutea (Prokaryotes > Bacteria > Actinomycetota > Dietzia)
The steps and any description are KEGG's general ones. This genome's genes are matched to them by orthology.

Tryptophan biosynthesis, chorismate => tryptophan (module M00023, partly present)
5. Indoleglycerol phosphate <=> L-Tryptophan. L-Serine + Indoleglycerol phosphate <=> L-Tryptophan + D-Glyceraldehyde 3-phosphate + H2O (R02722, EC 4.2.1.20). Catalysed by tryptophan synthase alpha chain: A6035_06895; tryptophan synthase beta chain: A6035_06890; tryptophan synthase beta chain: A6035_00165.

Trehalose biosynthesis, D-glucose-1P => trehalose (module M00565, partly present)
1. D-Glucose 1-phosphate <=> ADP-glucose. ATP + D-Glucose 1-phosphate <=> Diphosphate + ADP-glucose (R00948, EC 2.7.7.27). Catalysed by glucose-1-phosphate adenylyltransferase: A6035_09600, A6035_09725.
2. ADP-glucose <=> Amylose. Reaction R02421. No gene is listed for this step.
3. Amylose <=> Starch (R02110, EC 2.4.1.18). Catalysed by 1,4-alpha-glucan branching enzyme: A6035_09320.
4. Starch <=> Maltodextrin. Starch + n H2O <=> (n+1) Maltodextrin (R11261, EC 3.2.1.68). Catalysed by isoamylase: A6035_06605.
5. Maltodextrin <=> 1-alpha-D-[(1->4)-alpha-D-Glucosyl](n-1)-alpha-D-glucopyranoside (R01824, EC 5.4.99.15). Catalysed by (1->4)-alpha-D-glucan 1-alpha-D-glucosylmutase: A6035_06600.
6. 1-alpha-D-[(1->4)-alpha-D-Glucosyl](n-1)-alpha-D-glucopyranoside <=> alpha,alpha-Trehalose. 1-alpha-D-[(1->4)-alpha-D-Glucosyl](n-1)-alpha-D-glucopyranoside + H2O <=> alpha,alpha-Trehalose + Maltodextrin (R11256, EC 3.2.1.141). Catalysed by maltooligosyltrehalose trehalohydrolase: A6035_06570.

Ornithine-ammonia cycle (module M00978, partly present)
1. Ammonia <=> L-Glutamine. ATP + L-Glutamate + Ammonia <=> ADP + Orthophosphate + L-Glutamine (R00253, EC 6.3.1.2). Catalysed by glutamine synthetase: A6035_00305, A6035_00640, A6035_02455, A6035_06135, A6035_06170.
2. L-Glutamine <=> Carbamoyl phosphate. 2 ATP + L-Glutamine + HCO3- + H2O <=> 2 ADP + Orthophosphate + L-Glutamate + Carbamoyl phosphate (R00575, EC 6.3.5.5). Catalysed by carbamoyl-phosphate synthase large subunit: carB (A6035_08220); carbamoyl-phosphate synthase small subunit: A6035_08225.
3. Carbamoyl phosphate <=> L-Citrulline. Carbamoyl phosphate + L-Ornithine <=> Orthophosphate + L-Citrulline (R01398, EC 2.1.3.3). Catalysed by ornithine carbamoyltransferase: A6035_07085.
4. L-Citrulline <=> N-(L-Arginino)succinate. ATP + L-Citrulline + L-Aspartate <=> AMP + Diphosphate + N-(L-Arginino)succinate (R01954, EC 6.3.4.5). Catalysed by argininosuccinate synthase: A6035_07095.
5. N-(L-Arginino)succinate <=> L-Arginine. N-(L-Arginino)succinate <=> Fumarate + L-Arginine (R01086, EC 4.3.2.1). Catalysed by argininosuccinate lyase: A6035_07100.
6. L-Arginine <=> CO2 + Ammonia. Reaction R13308. No gene is listed for this step.

Phenylalanine biosynthesis, chorismate => phenylpyruvate => phenylalanine (module M00024, partly present)
1. Chorismate <=> Prephenate (R01715, EC 5.4.99.5). Catalysed by chorismate mutase: A6035_11095.
2. Prephenate <=> Phenylpyruvate. Prephenate <=> Phenylpyruvate + H2O + CO2 (R01373, EC 4.2.1.51). Catalysed by prephenate dehydratase: A6035_01740.
3. Phenylpyruvate <=> L-Phenylalanine. L-Phenylalanine + 2-Oxoglutarate <=> Phenylpyruvate + L-Glutamate (R00694, EC 2.6.1.9). Catalysed by histidinol-phosphate aminotransferase: A6035_02060, A6035_06085, A6035_06825.

Zeaxanthin biosynthesis, lycopene => beta-carotene => zeaxanthin (module M01045, partly present)
1. Lycopene <=> gamma-Carotene (R05341, EC 5.5.1.19). Catalysed by lycopene beta-cyclase: A6035_07995.
2. gamma-Carotene <=> beta-Carotene (R03824, EC 5.5.1.19). Catalysed by lycopene beta-cyclase: A6035_07995.
3. beta-Carotene <=> beta-Cryptoxanthin. Reaction R07558. No gene is listed for this step.
4. beta-Cryptoxanthin <=> Zeaxanthin. Reaction R07559. No gene is listed for this step.

Further reactions
Obtusifoliol <=> 4alpha-Methyl-5alpha-ergosta-8,14,24(28)-trien-3beta-ol. Obtusifoliol + 3 [Reduced NADPH---hemoprotein reductase] + 3 Oxygen <=> 4alpha-Methyl-5alpha-ergosta-8,14,24(28)-trien-3beta-ol + Formate + 3 [Oxidized NADPH---hemoprotein reductase] + 4 H2O (R05731, EC 1.14.14.154). Catalysed by sterol 14alpha-demethylase: A6035_11680.
Lanosterol <=> 4,4-Dimethyl-5alpha-cholesta-8,14,24-trien-3beta-ol. Lanosterol + 3 [Reduced NADPH---hemoprotein reductase] + 3 Oxygen <=> 4,4-Dimethyl-5alpha-cholesta-8,14,24-trien-3beta-ol + Formate + 3 [Oxidized NADPH---hemoprotein reductase] + 4 H2O (R05640, EC 1.14.14.154). Catalysed by sterol 14alpha-demethylase: A6035_11680.
OPC8-CoA <=> trans-2-Enoyl-OPC8-CoA. OPC8-CoA + FAD <=> trans-2-Enoyl-OPC8-CoA + FADH2 (R07888, EC 1.3.3.6). Catalysed by acyl-CoA oxidase: A6035_02635.
3-Oxo-OPC8-CoA <=> OPC6-CoA. OPC6-CoA + Acetyl-CoA <=> CoA + 3-Oxo-OPC8-CoA (R07891, EC 2.3.1.16). Catalysed by acetyl-CoA acyltransferase: A6035_03505, A6035_03565, A6035_10090.
OPC6-CoA <=> trans-2-Enoyl-OPC6-CoA. OPC6-CoA + FAD <=> trans-2-Enoyl-OPC6-CoA + FADH2 (R07892, EC 1.3.3.6). Catalysed by acyl-CoA oxidase: A6035_02635.
3-Oxo-OPC6-CoA <=> OPC4-CoA. OPC4-CoA + Acetyl-CoA <=> CoA + 3-Oxo-OPC6-CoA (R07895, EC 2.3.1.16). Catalysed by acetyl-CoA acyltransferase: A6035_03505, A6035_03565, A6035_10090.
OPC4-CoA <=> trans-2-Enoyl-OPC4-CoA. OPC4-CoA + FAD <=> trans-2-Enoyl-OPC4-CoA + FADH2 (R07896, EC 1.3.3.6). Catalysed by acyl-CoA oxidase: A6035_02635.
3-Oxo-OPC4-CoA <=> (+)-7-Isojasmonic acid CoA. (+)-7-Isojasmonic acid CoA + Acetyl-CoA <=> CoA + 3-Oxo-OPC4-CoA (R07899, EC 2.3.1.16). Catalysed by acetyl-CoA acyltransferase: A6035_03505, A6035_03565, A6035_10090.
2,3-Dimethyl-5-phytylquinol <=> gamma-Tocopherol (R07502, EC 5.5.1.24). Catalysed by tocopherol cyclase: A6035_10140.
2-Methyl-6-phytylquinol <=> delta-Tocopherol (R07503, EC 5.5.1.24). Catalysed by tocopherol cyclase: A6035_10140.
6-Geranylgeranyl-2,3-dimethylbenzene-1,4-diol <=> gamma-Tocotrienol. gamma-Tocotrienol <=> 6-Geranylgeranyl-2,3-dimethylbenzene-1,4-diol (R10624, EC 5.5.1.24). Catalysed by tocopherol cyclase: A6035_10140.
6-Geranylgeranyl-2-methylbenzene-1,4-diol <=> delta-Tocotrienol. delta-Tocotrienol <=> 6-Geranylgeranyl-2-methylbenzene-1,4-diol (R10623, EC 5.5.1.24). Catalysed by tocopherol cyclase: A6035_10140.
Geranylgeranyl diphosphate <=> Prephytoene diphosphate. 2 Geranylgeranyl diphosphate <=> Diphosphate + Prephytoene diphosphate (R02065, EC 2.5.1.32). Catalysed by 15-cis-phytoene synthase: A6035_12030.
Prephytoene diphosphate <=> 15-cis-Phytoene. Prephytoene diphosphate <=> Diphosphate + 15-cis-Phytoene (R04218, EC 2.5.1.32). Catalysed by 15-cis-phytoene synthase: A6035_12030.
Acetyl-CoA <=> Acetoacetyl-CoA. 2 Acetyl-CoA <=> CoA + Acetoacetyl-CoA (R00238, EC 2.3.1.16, 2.3.1.9). Catalysed by acetyl-CoA C-acetyltransferase: A6035_03505, A6035_03565, A6035_03590, A6035_04100, A6035_05605, A6035_09330, A6035_10035, A6035_10240, A6035_12270, A6035_14535, A6035_16735; acetyl-CoA acyltransferase: A6035_03505, A6035_03565, A6035_10090.
2-Phosphoglycolate <=> Glycolate. 2-Phosphoglycolate + H2O <=> Glycolate + Orthophosphate (R01334, EC 3.1.3.18). Catalysed by phosphoglycolate phosphatase: A6035_06080, A6035_10760.
Glycolate + Oxygen <=> Glyoxylate + Hydrogen peroxide (R00475, EC 1.1.3.15). Catalysed by glycolate dehydrogenase FAD-linked subunit: A6035_04530.
Hydrogen peroxide <=> Oxygen. 2 Hydrogen peroxide <=> Oxygen + 2 H2O (R00009, EC 1.11.1.6). Catalysed by catalase: A6035_00390, A6035_02575, A6035_14525.
Glycine <=> L-Serine. 5,10-Methylenetetrahydrofolate + Glycine + H2O <=> Tetrahydrofolate + L-Serine (R00945, EC 2.1.2.1). Catalysed by glycine hydroxymethyltransferase: A6035_10130.
Glycine <=> Ammonia. Glycine + Tetrahydrofolate + NAD+ <=> 5,10-Methylenetetrahydrofolate + Ammonia + CO2 + NADH + H+ (R01221, EC 1.4.1.27). Catalysed by glycine cleavage system P protein (glycine dehydrogenase): A6035_07290; dihydrolipoyl dehydrogenase: A6035_13550; glycine cleavage system T protein (aminomethyltransferase): A6035_06210; glycine cleavage system H protein: A6035_07265.
2-Methoxy-6-all-trans-polyprenyl-1,4-benzoquinol <=> 5-Methoxy-2-methyl-3-(all-trans-polyprenyl)benzene-1,4-diol. S-Adenosyl-L-methionine + 2-Methoxy-6-all-trans-polyprenyl-1,4-benzoquinol <=> S-Adenosyl-L-homocysteine + 5-Methoxy-2-methyl-3-(all-trans-polyprenyl)benzene-1,4-diol (R09737, EC 2.1.1.201). Catalysed by demethylmenaquinone methyltransferase / 2-methoxy-6-polyprenyl-1,4-benzoquinol methylase: A6035_12075.
D-Fructose 6-phosphate <=> D-Mannose 6-phosphate. D-Mannose 6-phosphate <=> D-Fructose 6-phosphate (R00772, EC 5.3.1.8). Catalysed by mannose-6-phosphate isomerase: A6035_04880.
D-Mannose 6-phosphate <=> D-Mannose 1-phosphate (R01818, EC 5.4.2.8). Catalysed by phosphomannomutase: A6035_04745, manB (A6035_04870).
D-Mannose 1-phosphate <=> GDP-mannose. GTP + D-Mannose 1-phosphate <=> Diphosphate + GDP-mannose (R00885, EC 2.7.7.13). Catalysed by mannose-1-phosphate guanylyltransferase: A6035_04840.
Anthraniloyl-CoA <=> 2-Methylquinolin-4-ol. Anthraniloyl-CoA + 2 Malonyl-CoA <=> 2-Methylquinolin-4-ol + 3 CO2 + 3 CoA (R12049, EC 2.3.1.-). Catalysed by acyl carrier protein: A6035_06030.
Indoleglycerol phosphate <=> Indole. Indoleglycerol phosphate <=> Indole + D-Glyceraldehyde 3-phosphate (R02340, EC 4.2.1.20). Catalysed by tryptophan synthase alpha chain: A6035_06895; tryptophan synthase beta chain: A6035_06890; tryptophan synthase beta chain: A6035_00165.
L-Methionine <=> S-Adenosyl-L-methionine. Orthophosphate + Diphosphate + S-Adenosyl-L-methionine <=> ATP + L-Methionine + H2O (R00177, EC 2.5.1.6). Catalysed by S-adenosylmethionine synthetase: A6035_08190.
delta-Carotene <=> alpha-Carotene (R06962, EC 5.5.1.19). Catalysed by lycopene beta-cyclase: A6035_07995.
Fe-coproporphyrin III <=> Heme. Fe-coproporphyrin III + 2 Hydrogen peroxide <=> Heme + 2 CO2 + 4 H2O (R11522, EC 1.3.98.5). Catalysed by hydrogen peroxide-dependent heme synthase: A6035_08485.
L-Arogenate <=> L-Phenylalanine. L-Arogenate <=> L-Phenylalanine + H2O + CO2 (R00691, EC 4.2.1.51). Catalysed by prephenate dehydratase: A6035_01740.
Cadaverine => N-Hydroxycadaverine. Cadaverine + FADH2 + Oxygen <=> N-Hydroxycadaverine + FAD + H2O (R13598, EC 1.14.13.-). Catalysed by putrescine/cadaverine/1,3-diaminopropane N-hydroxylase: A6035_06725.
L-Histidine => Hercynine. L-Histidine + 3 S-Adenosyl-L-methionine + H+ <=> Hercynine + 3 S-Adenosyl-L-homocysteine (R01169, EC 2.1.1.44). Catalysed by L-histidine Nalpha-methyltransferase: A6035_14115.
trans,trans-Farnesyl diphosphate <=> di-trans,poly-cis-Undecaprenyl diphosphate. trans,trans-Farnesyl diphosphate + 8 Isopentenyl diphosphate <=> di-trans,poly-cis-Undecaprenyl diphosphate + 8 Diphosphate (R06447, EC 2.5.1.31). Catalysed by undecaprenyl diphosphate synthase: A6035_05925.
Lanosterol <=> 4,4-Dimethyl-5alpha-cholesta-8,14,24-trien-3beta-ol. Lanosterol + 6 Reduced ferredoxin + 6 H+ + 3 Oxygen <=> 4,4-Dimethyl-5alpha-cholesta-8,14,24-trien-3beta-ol + Formate + 6 Oxidized ferredoxin + 4 H2O (R12323, EC 1.14.15.36). Catalysed by sterol 14alpha-demethylase: A6035_11680.
Acyl-carrier protein + Malonyl-CoA <=> Malonyl-[acyl-carrier protein]. Malonyl-CoA + Acyl-carrier protein <=> CoA + Malonyl-[acyl-carrier protein] (R01626, EC 2.3.1.39). Catalysed by [acyl-carrier-protein] S-malonyltransferase: A6035_06035.
Ultra-long-chain mono-unsaturated 3-oxo-fatty acyl-[acyl-carrier protein] <=> Ultra-long-chain mono-unsaturated (3R)-3-hydroxyacyl-[acyl-carrier protein]. Ultra-long-chain mono-unsaturated (3R)-3-hydroxyacyl-[acyl-carrier protein] + NADP+ <=> Ultra-long-chain mono-unsaturated 3-oxo-fatty acyl-[acyl-carrier protein] + NADPH + H+ (R13267, EC 1.1.1.-). Catalysed by meromycolic acid 3-oxoacyl-[acyl-carrier protein] reductase: A6035_07920.
Ultra-long-chain mono-unsaturated trans-2-enoyl-[acyl-carrier protein] <=> Ultra-long-chain mono-unsaturated acyl-[acyl-carrier protein]. Ultra-long-chain mono-unsaturated acyl-[acyl-carrier protein] + NAD+ <=> Ultra-long-chain mono-unsaturated trans-2-enoyl-[acyl-carrier protein] + NADH + H+ (R13269, EC 1.3.1.118). Catalysed by meromycolic acid enoyl-[acyl-carrier protein] reductase: A6035_07915.
Ultra-long-chain di-unsaturated 3-oxo-fatty acyl-[acyl-carrier protein] <=> Ultra-long-chain di-unsaturated (3R)-3-hydroxyacyl-[acyl-carrier protein]. Ultra-long-chain di-unsaturated (3R)-3-hydroxyacyl-[acyl-carrier protein] + NADP+ <=> Ultra-long-chain di-unsaturated 3-oxo-fatty acyl-[acyl-carrier protein] + NADPH + H+ (R13271, EC 1.1.1.-). Catalysed by meromycolic acid 3-oxoacyl-[acyl-carrier protein] reductase: A6035_07920.
Ultra-long-chain di-unsaturated trans-2-enoyl-[acyl-carrier protein] <=> Ultra-long-chain di-unsaturated acyl-[acyl-carrier protein]. Ultra-long-chain di-unsaturated acyl-[acyl-carrier protein] + NAD+ <=> Ultra-long-chain di-unsaturated trans-2-enoyl-[acyl-carrier protein] + NADH + H+ (R13273, EC 1.3.1.118). Catalysed by meromycolic acid enoyl-[acyl-carrier protein] reductase: A6035_07915.
Acetyl-CoA <=> Malonyl-CoA. ATP + Acetyl-CoA + HCO3- <=> ADP + Orthophosphate + Malonyl-CoA (R00742, EC 6.4.1.2). Catalysed by acetyl-CoA carboxylase biotin carboxyl carrier protein: A6035_04980; acetyl-CoA/propionyl-CoA/long-chain acyl-CoA carboxylase, biotin carboxylase, biotin carboxyl carrier protein: A6035_04775; acetyl-CoA/propionyl-CoA carboxylase carboxyl transferase subunit: A6035_06025.
Acetaldehyde <=> Acetate. Acetaldehyde + NAD+ + H2O <=> Acetate + NADH + H+ (R00710, EC 1.2.1.3). Catalysed by aldehyde dehydrogenase (NAD+): A6035_05110, A6035_11700, A6035_13845, A6035_13980, A6035_14875.
Acetate <=> Acetyl-CoA. ATP + Acetate + CoA <=> AMP + Diphosphate + Acetyl-CoA (R00235, EC 6.2.1.1). Catalysed by acetyl-CoA synthetase: A6035_02720, A6035_03790, A6035_11650, A6035_13175.
Propanoyl-CoA + Acetyl-CoA <=> 2-Methylacetoacetyl-CoA. Propanoyl-CoA + Acetyl-CoA <=> CoA + 2-Methylacetoacetyl-CoA (R00927, EC 2.3.1.16). Catalysed by acetyl-CoA acyltransferase: A6035_03505, A6035_03565, A6035_10090.
cis-beta-D-Glucosyl-2-hydroxycinnamate <=> cis-2-Hydroxycinnamate. cis-beta-D-Glucosyl-2-hydroxycinnamate + H2O <=> cis-2-Hydroxycinnamate + D-Glucose (R04998, EC 3.2.1.21). Catalysed by beta-glucosidase: A6035_10290.
Acetaldehyde <=> Acetate. Acetaldehyde + NADP+ + H2O <=> Acetate + NADPH + H+ (R00711, EC 1.2.1.-). Catalysed by aldehyde dehydrogenase: A6035_01440.
Malonyl-CoA <=> Dodecanoyl-[acyl-carrier protein]. Malonyl-CoA + Acetyl-CoA <=> Dodecanoyl-[acyl-carrier protein] (R11671). Catalysed by 3-oxoacyl-[acyl-carrier protein] reductase: A6035_10060, fabG (A6035_12375), A6035_12790, A6035_13720, fabG (A6035_14540); [acyl-carrier-protein] S-malonyltransferase: A6035_06035.
Pyruvate <=> Phosphoenolpyruvate. ATP + Pyruvate <=> ADP + Phosphoenolpyruvate (R00200, EC 2.7.1.40). Catalysed by pyruvate kinase: A6035_06905.
Pyruvate <=> Acetyl-CoA. Pyruvate + CoA + NAD+ <=> Acetyl-CoA + CO2 + NADH + H+ (R00209, EC 1.2.1.104). Catalysed by pyruvate dehydrogenase E1 component: A6035_06045; dihydrolipoyl dehydrogenase: A6035_13550; pyruvate dehydrogenase E2 component (dihydrolipoyllysine-residue acetyltransferase): A6035_06195.
Pyruvate <=> Acetyl-CoA. 2 Reduced ferredoxin + Acetyl-CoA + CO2 + 2 H+ <=> 2 Oxidized ferredoxin + Pyruvate + CoA (R01196, EC 1.2.7.11). Catalysed by 2-oxoglutarate/2-oxoacid ferredoxin oxidoreductase subunit alpha: A6035_02800; 2-oxoglutarate/2-oxoacid ferredoxin oxidoreductase subunit beta: A6035_02795.
Oxaloacetate <=> Phosphoenolpyruvate. GTP + Oxaloacetate <=> GDP + Phosphoenolpyruvate + CO2 (R00431, EC 4.1.1.32). Catalysed by phosphoenolpyruvate carboxykinase (GTP): A6035_14845.
Oxaloacetate <=> Phosphoenolpyruvate. ITP + Oxaloacetate <=> IDP + Phosphoenolpyruvate + CO2 (R00726, EC 4.1.1.32). Catalysed by phosphoenolpyruvate carboxykinase (GTP): A6035_14845.
Dopamine <=> 3,4-Dihydroxyphenylacetaldehyde. Dopamine + H2O + Oxygen <=> 3,4-Dihydroxyphenylacetaldehyde + Ammonia + Hydrogen peroxide (R04300, EC 1.4.3.4). Catalysed by monoamine oxidase: A6035_17185.
L-Tyrosine <=> 3-(4-Hydroxyphenyl)pyruvate. L-Tyrosine + 2-Oxoglutarate <=> 3-(4-Hydroxyphenyl)pyruvate + L-Glutamate (R00734, EC 2.6.1.9). Catalysed by histidinol-phosphate aminotransferase: A6035_02060, A6035_06085, A6035_06825.
all-trans-Neurosporene <=> beta-Zeacarotene (R04801, EC 5.5.1.19). Catalysed by lycopene beta-cyclase: A6035_07995.
Isopentenyl diphosphate + Geranyl diphosphate <=> 2-cis,6-trans-Farnesyl diphosphate. Geranyl diphosphate + Isopentenyl diphosphate <=> 2-cis,6-trans-Farnesyl diphosphate + Diphosphate (R08528, EC 2.5.1.68). Catalysed by short-chain Z-isoprenyl diphosphate synthase: A6035_10160.
Dimethylallyl diphosphate <=> tRNA containing 6-isopentenyladenosine. Dimethylallyl diphosphate + tRNA adenine <=> Diphosphate + tRNA containing 6-isopentenyladenosine (R01122, EC 2.5.1.75). Catalysed by tRNA dimethylallyltransferase: A6035_08585.
Dimethylallyl diphosphate <=> 1-Hydroxy-2-methyl-2-butenyl 4-diphosphate. Dimethylallyl diphosphate + 2 Oxidized ferredoxin + H2O <=> 1-Hydroxy-2-methyl-2-butenyl 4-diphosphate + 2 Reduced ferredoxin + 2 H+ (R08210, EC 1.17.7.4). Catalysed by 4-hydroxy-3-methylbut-2-en-1-yl diphosphate reductase: A6035_09995.
2,3-Dihydroxybenzoate <=> Enterochelin. 6 ATP + 3 2,3-Dihydroxybenzoate + 3 L-Serine <=> Enterochelin + 6 AMP + 6 Diphosphate (R07644, EC 6.3.2.14). Catalysed by enterobactin synthetase component D / holo-[acyl-carrier protein] synthase: A6035_08715.
L-Valine <=> 3-Methyl-2-oxobutanoic acid. L-Valine + Pyruvate <=> 3-Methyl-2-oxobutanoic acid + L-Alanine (R01215, EC 2.6.1.66). Catalysed by alanine-synthesizing transaminase: A6035_14460, A6035_16080.
2-Oxoglutarate <=> Succinyl-CoA. 2 Reduced ferredoxin + Succinyl-CoA + CO2 + 2 H+ <=> 2 Oxidized ferredoxin + 2-Oxoglutarate + CoA (R01197, EC 1.2.7.11, 1.2.7.3). Catalysed by 2-oxoglutarate/2-oxoacid ferredoxin oxidoreductase subunit alpha: A6035_02800; 2-oxoglutarate/2-oxoacid ferredoxin oxidoreductase subunit beta: A6035_02795.
2-Oxoglutarate <=> Succinyl-CoA. 2-Oxoglutarate + CoA + NAD+ <=> Succinyl-CoA + CO2 + NADH + H+ (R08549, EC 1.2.1.105). Catalysed by dihydrolipoyl dehydrogenase: A6035_13550; multifunctional 2-oxoglutarate metabolism enzyme: kgd (A6035_09530).
L-Glutamate <=> 2-Oxoglutarate. 2 L-Glutamate + NADP+ <=> L-Glutamine + 2-Oxoglutarate + NADPH + H+ (R00114, EC 1.4.1.13). Catalysed by glutamate synthase (NADPH) large chain: A6035_01495; glutamate synthase (NADPH) small chain: gltD (A6035_01500).
L-Glutamate <=> L-Glutamyl 5-phosphate. ATP + L-Glutamate <=> ADP + L-Glutamyl 5-phosphate (R00239, EC 2.7.2.11). Catalysed by glutamate 5-kinase: A6035_05675.
L-Glutamate <=> N-Acetyl-L-glutamate. Acetyl-CoA + L-Glutamate <=> CoA + N-Acetyl-L-glutamate (R00259, EC 2.3.1.1). Catalysed by glutamate N-acetyltransferase / amino-acid N-acetyltransferase: A6035_14930; N-acetylglutamate synthase: A6035_13660.
N-Acetyl-L-glutamate <=> N-Acetyl-L-glutamate 5-phosphate. ATP + N-Acetyl-L-glutamate <=> ADP + N-Acetyl-L-glutamate 5-phosphate (R02649, EC 2.7.2.8). Catalysed by acetylglutamate kinase: A6035_07075.
L-Glutamate + L-Aspartate 4-semialdehyde <=> 2-Oxoglutarate + L-2,4-Diaminobutanoate (R06977, EC 2.6.1.76). Catalysed by diaminobutyrate-2-oxoglutarate transaminase: A6035_15030.
Links L-2,4-Diaminobutanoate and 1,3-Diaminopropane. L-2,4-Diaminobutanoate <=> 1,3-Diaminopropane + CO2 (R07650, EC 4.1.1.86). Catalysed by L-2,4-diaminobutyrate decarboxylase: A6035_06730.
Uroporphyrinogen I <=> Coproporphyrinogen I. Uroporphyrinogen I <=> Coproporphyrinogen I + 4 CO2 (R04972, EC 4.1.1.37). Catalysed by uroporphyrinogen decarboxylase: A6035_08495.
Coproporphyrinogen III <=> Coproporphyrin III. Coproporphyrinogen III + 3 Oxygen <=> Coproporphyrin III + 3 Hydrogen peroxide (R04178, EC 1.3.3.15). Catalysed by protoporphyrinogen/coproporphyrinogen III oxidase: A6035_08490.
Protoporphyrin <=> Magnesium protoporphyrin. ATP + Protoporphyrin + Magnesium cation + H2O <=> ADP + Orthophosphate + Magnesium protoporphyrin + 2 H+ (R03877, EC 6.6.1.1). Catalysed by magnesium chelatase subunit D: A6035_16440; magnesium chelatase subunit I: A6035_11730.
Heme <=> Heme O. Heme + H2O + trans,trans-Farnesyl diphosphate <=> Heme O + Diphosphate (R07411, EC 2.5.1.141). Catalysed by heme o synthase: A6035_08070.
Heme O <=> Heme A. Heme O + H2O + 2 Acceptor <=> Heme A + 2 Reduced acceptor (R07412, EC 1.17.99.9). Catalysed by heme a synthase: A6035_08055.
Heme <=> Biliverdin. Heme + 6 Reduced ferredoxin + 3 Oxygen + 6 H+ <=> Biliverdin + Fe2+ + CO + 6 Oxidized ferredoxin + 3 H2O (R11579, EC 1.14.15.20). Catalysed by heme oxygenase (biliverdin-producing, ferredoxin): A6035_04145.
3-Phospho-D-glycerate <=> 3-Phospho-D-glyceroyl phosphate. ATP + 3-Phospho-D-glycerate <=> ADP + 3-Phospho-D-glyceroyl phosphate (R01512, EC 2.7.2.3). Catalysed by phosphoglycerate kinase: pgk (A6035_08110).
3-Phospho-D-glycerate <=> 3-Phosphonooxypyruvate. 3-Phospho-D-glycerate + NAD+ <=> 3-Phosphonooxypyruvate + NADH + H+ (R01513, EC 1.1.1.95). Catalysed by D-3-phosphoglycerate dehydrogenase / 2-oxoglutarate reductase: A6035_09160.
L-Serine <=> Pyruvate. L-Serine <=> Pyruvate + Ammonia (R00220, EC 4.3.1.19). Catalysed by threonine dehydratase: A6035_06560.
L-Serine <=> O-Phospho-L-serine. O-Phospho-L-serine + H2O <=> L-Serine + Orthophosphate (R00582, EC 3.1.3.3). Catalysed by phosphoserine phosphatase: A6035_05255.
O-Phospho-L-serine <=> 3-Phosphonooxypyruvate. O-Phospho-L-serine + 2-Oxoglutarate <=> 3-Phosphonooxypyruvate + L-Glutamate (R04173, EC 2.6.1.52). Catalysed by phosphoserine aminotransferase: A6035_04280.
L-Cystathionine <=> L-Homocysteine. L-Cystathionine + H2O <=> L-Homocysteine + Ammonia + Pyruvate (R01286, EC 4.4.1.13). Catalysed by cysteine-S-conjugate beta-lyase: A6035_04160.
L-Homocysteine <=> L-Methionine. 5-Methyltetrahydrofolate + L-Homocysteine <=> Tetrahydrofolate + L-Methionine (R00946, EC 2.1.1.13). Catalysed by 5-methyltetrahydrofolate--homocysteine methyltransferase: A6035_07780.
2-(2'-Methylthio)ethylmalic acid <=> 3-(2'-Methylthio)ethylmalic acid (R08620, EC 4.2.1.170). Catalysed by 3-isopropylmalate/(R)-2-methylmalate dehydratase large subunit: A6035_04630, A6035_09085.
2-Oxo-5-methylthiopentanoic acid <=> Homomethionine. 2-Oxo-5-methylthiopentanoic acid + L-Amino acid <=> Homomethionine + 2-Oxo acid (R08622, EC 2.6.1.-). Catalysed by branched-chain amino acid aminotransferase: A6035_06215.
L-Homocysteine <=> L-Methionine. 5-Methyltetrahydropteroyltri-L-glutamate + L-Homocysteine <=> Tetrahydropteroyltri-L-glutamate + L-Methionine (R04405, EC 2.1.1.14). Catalysed by 5-methyltetrahydropteroyltriglutamate--homocysteine methyltransferase: A6035_13505.
D-Glycerate <=> 2-Phospho-D-glycerate. D-Glycerate + ATP <=> 2-Phospho-D-glycerate + ADP (R08572, EC 2.7.1.165). Catalysed by glycerate 2-kinase: A6035_01465.
2-Phospho-D-glycerate <=> Phosphoenolpyruvate. 2-Phospho-D-glycerate <=> Phosphoenolpyruvate + H2O (R00658, EC 4.2.1.11). Catalysed by enolase 1/2/3: eno (A6035_10540).
2-Phospho-D-glycerate <=> 3-Phospho-D-glycerate (R01518, EC 5.4.2.11). Catalysed by 2,3-bisphosphoglycerate-dependent phosphoglycerate mutase: gpmA (A6035_13355).
Ammonia <=> L-Glutamine. L-Glutamine + H2O <=> L-Glutamate + Ammonia (R00256, EC 3.5.1.2, 6.3.5.5). Catalysed by glutaminase: A6035_03110, A6035_16060; carbamoyl-phosphate synthase large subunit: carB; carbamoyl-phosphate synthase small subunit: A6035_08225; phosphoribosylformylglycinamidine synthase subunit PurQ / glutaminase: A6035_03865.
L-Proline <=> (S)-1-Pyrroline-5-carboxylate. L-Proline + NAD+ <=> (S)-1-Pyrroline-5-carboxylate + NADH + H+ (R01248, EC 1.5.1.2). Catalysed by pyrroline-5-carboxylate reductase: A6035_13325.
L-Proline <=> (S)-1-Pyrroline-5-carboxylate. L-Proline + NADP+ <=> (S)-1-Pyrroline-5-carboxylate + NADPH + H+ (R01251, EC 1.5.1.2). Catalysed by pyrroline-5-carboxylate reductase: A6035_13325.
ATP + Glycerol <=> ADP + sn-Glycerol 3-phosphate (R00847, EC 2.7.1.30). Catalysed by glycerol kinase: glpK (A6035_04765).
Links sn-Glycerol 3-phosphate and Glycerol. sn-Glycerol 3-phosphate + H2O <=> Glycerol + Orthophosphate (R00841, EC 3.1.3.21). Catalysed by glycerol-1-phosphatase: A6035_07140.
Links 1-Acylglycerol and Glycerol. 1-Acylglycerol + H2O <=> Glycerol + Fatty acid (R01351, EC 3.1.1.23). Catalysed by acylglycerol lipase: A6035_03825.
Links D-Glyceraldehyde and D-Glycerate. D-Glyceraldehyde + NAD+ + H2O <=> D-Glycerate + NADH + H+ (R01752, EC 1.2.1.3). Catalysed by aldehyde dehydrogenase (NAD+): A6035_05110, A6035_11700, A6035_13845, A6035_13980, A6035_14875.
Phosphatidate <=> CDP-diacylglycerol. CTP + Phosphatidate <=> Diphosphate + CDP-diacylglycerol (R01799, EC 2.7.7.41). Catalysed by phosphatidate cytidylyltransferase: A6035_08855.
Phosphatidate <=> 1-Acyl-sn-glycerol 3-phosphate. Phosphatidate + CoA <=> 1-Acyl-sn-glycerol 3-phosphate + Acyl-CoA (R02241, EC 2.3.1.51). Catalysed by 1-acyl-sn-glycerol-3-phosphate acyltransferase: A6035_06350.
Links Triacylglycerol and 1,2-Diacyl-sn-glycerol. Triacylglycerol + CoA <=> 1,2-Diacyl-sn-glycerol + Acyl-CoA (R02251, EC 2.3.1.20). Catalysed by wax synthase / diacylglycerol O-acyltransferase: A6035_04450, A6035_04935, A6035_12110; diacylglycerol O-acyltransferase / trehalose O-mycolyltransferase / mycolyltransferase Ag85: A6035_01830.
ADP <=> ATP. ATP + NDP <=> ADP + Nucleoside triphosphate (R00331, EC 2.7.4.6). Catalysed by nucleoside-diphosphate kinase: A6035_05650.
L-Glutamate 5-semialdehyde <=> L-Glutamyl 5-phosphate. L-Glutamate 5-semialdehyde + Orthophosphate + NADP+ <=> L-Glutamyl 5-phosphate + NADPH + H+ (R03313, EC 1.2.1.41). Catalysed by glutamate-5-semialdehyde dehydrogenase: A6035_05745.
N-Acetyl-L-glutamate 5-semialdehyde <=> N-Acetyl-L-glutamate 5-phosphate. N-Acetyl-L-glutamate 5-semialdehyde + Orthophosphate + NADP+ <=> N-Acetyl-L-glutamate 5-phosphate + NADPH + H+ (R03443, EC 1.2.1.38). Catalysed by N-acetyl-gamma-glutamyl-phosphate reductase: A6035_07065.
